Lipopolysaccharide biosynthesis in an organism or community that the file does not name
Subsystem of Peptostreptococcaceae_MAG_01__testmultiplegenomes_RAST_fbamodel_SEED_model (TheMEMOLab/SalmonMicrobialGenomeAtlas_SMGA), a genome-scale metabolic model of an organism or community that the file does not name. It holds 16 reactions.
The model file names no subsystems; reactions are grouped by the subsystem or pathway that their identifiers have in BiGG, VMH, KEGG or MetaCyc, so a group may be only a fragment of its pathway.

reaction | equation | compartment | EC | gene rule | PMID
D glycero beta D manno heptose 7 phosphate aldose ketose isomerase | Sedoheptulose7-phosphate → D-Glycero-D-manno-heptose7-phosphate | cytosol_0 | 5.3.1.28 | unknown gene | -
ATP D glycero beta D manno heptose 7 phosphate 1 phosphotransferase | D-Glycero-D-manno-heptose7-phosphate + ATP → D-Glycero-D-manno-heptose1-7-bisphosphate + H+ + ADP | cytosol_0 | 2.7.1.167 | unknown gene | -
D glycero beta D manno heptose 1 7 bisphosphate 7 phosphohydrolase | H2O + D-Glycero-D-manno-heptose1-7-bisphosphate → Phosphate + D-Glycero-D-manno-heptose1-phosphate | cytosol_0 | 3.1.3.82 | unknown gene | -
ATP D glycero beta D manno heptose 1 phosphate adenylyltransferase | D-Glycero-D-manno-heptose1-phosphate + ATP → ADP-D-glycero-D-manno-heptose + PPi | cytosol_0 | 2.7.7.70 | unknown gene | -
ADP-D-glycero-D-manno-heptose 6-epimerase | ADP-D-glycero-D-manno-heptose → ADP-L-glycero-D-manno-heptose | cytosol_0 | 5.1.3.20 | unknown gene | -
3 Hydroxytetradecanoly acyl carrier protein UDP N acetyl glucosamine 3 O 3 hydroxytetradecanoyltransferase | UDP-N-acetylglucosamine + H+ + HMA → ACP + UDP-3-O-(beta-hydroxymyristoyl)-N-acetylglucosamine | cytosol_0 | 2.3.1.129 | unknown gene | -
UDP 3 O 3R 3 hydroxymyristoyl N acetylglucosamine amidohydrolase | UDP-3-O-(beta-hydroxymyristoyl)-N-acetylglucosamine + H2O → UDP-3-O-(beta-hydroxymyristoyl)-D-glucosamine + Acetate | cytosol_0 | 3.5.1.108 | unknown gene | -
3R 3 hydroxymyristoyl acyl carrier protein UDP 3 O 3R 3 hydroxymyristoyl alpha D glucosamine N acetyltransferase | HMA + UDP-3-O-(beta-hydroxymyristoyl)-D-glucosamine → UDP-2,3-bis(3-hydroxytetradecanoyl)glucosamine + ACP | cytosol_0 | 2.3.1.191 | unknown gene | -
UDP 2 3 bis3R 3 hydroxymyristoyl alpha D glucosamine 2 3 bis3R 3 hydroxymyristoyl beta D glucosaminyl 1 phosphate phosphohydrolase | UDP-2,3-bis(3-hydroxytetradecanoyl)glucosamine + H2O → 2 H+ + UMP + Lipid X | cytosol_0 | 3.6.1.54 | unknown gene | -
UDP 2 3 bis3 hydroxytetradecanoylglucosamine 2 3 bis 3 hydroxytetradecanoyl alpha D glucosaminyl 1 phosphate 2 3 bis3 hydroxytetradecanoyl glucosaminyltransferase | Lipid X + UDP-2,3-bis(3-hydroxytetradecanoyl)glucosamine → UDP + Lipid A disaccharide | cytosol_0 | 2.4.1.182 | unknown gene | -
ATP 2 3 2 3 tetrakis3 hydroxytetradecanoyl D glucosaminyl beta D 1 6 glucosaminyl alpha phosphate 4 O phosphotransferase | ATP + Lipid A disaccharide → Lipid IV(A) + H+ + ADP | cytosol_0 | 2.7.1.130 | unknown gene | -
CMP 3 deoxy D manno oct 2 ulosonate lipid IVA 3 deoxy D manno oct 2 ulosonate transferase | CMP-KDO + Lipid IV(A) → H+ + CMP + KDO-lipid IV(A) | cytosol_0 | 2.4.99.12 | unknown gene | -
CMP 3 deoxy D manno oct 2 ulosonate KDO lipid IVA 3 deoxy D manno oct 2 ulosonate transferase | KDO-lipid IV(A) + CMP-KDO → CMP + kdo2-lipid iva + H+ | cytosol_0 | 2.4.99.13 | unknown gene | -
Endotoxin Synthesis (lauroyl transferase) | kdo2-lipid iva + Dodecanoyl-ACP → ACP + Lauroyl-KDO2-lipid IV(A) | cytosol_0 | 2.3.1.-, 2.3.1.241 | unknown gene | -
Endotoxin Synthesis (myristoyl transferase) | Lauroyl-KDO2-lipid IV(A) + Myristoyl-ACP → ACP + kdo2-lipid a | cytosol_0 | 2.3.1.- | unknown gene | -
CTP:3-deoxy-D-manno-octulosonate cytidylyltransferase | CTP + KDO → CMP-KDO + H+ + PPi | cytosol_0 | 2.7.7.38 | unknown gene | -